# Cardiolipin Biosynthesis CL(8:0/17:0/18:2(9Z,11Z)/23:0) (SMP0664543)

Organism: Rattus norvegicus
Category: Metabolite Pathway / Metabolic
Propagated by homology from SMP0224033

## Description
Cardiolipin (CL) is an important component of the inner mitochondrial membrane where it constitutes about 20% of the total lipid composition. It is essential for the optimal function of numerous enzymes that are involved in mitochondrial energy metabolism (Wikipedia). Cardiolipin biosynthesis occurs mainly in the mitochondria, but there also exists an alternative synthesis route for CDP-diacylglycerol that takes place in the endoplasmic reticulum. This second route may supplement this pathway. All membrane-localized enzymes are coloured dark green in the image. First, dihydroxyacetone phosphate (or glycerone phosphate) from glycolysis is used by the cytosolic enzyme glycerol-3-phosphate dehydrogenase [NAD(+)] to synthesize sn-glycerol 3-phosphate. Second, the mitochondrial outer membrane enzyme glycerol-3-phosphate acyltransferase esterifies an acyl-group to the sn-1 position of sn-glycerol 3-phosphate to form 1-acyl-sn-glycerol 3-phosphate (lysophosphatidic acid or LPA). Third, the enzyme 1-acyl-sn-glycerol-3-phosphate acyltransferase converts LPA into phosphatidic acid (PA or 1,2-diacyl-sn-glycerol 3-phosphate) by esterifying an acyl-group to the sn-2 position of the glycerol backbone. PA is then transferred to the inner mitochondrial membrane to continue cardiolipin synthesis. Fourth, magnesium-dependent phosphatidate cytidylyltransferase catalyzes the conversion of PA into CDP-diacylglycerol. Fifth, CDP-diacylglycerol--glycerol-3-phosphate 3-phosphatidyltransferase synthesizes phosphatidylglycerophosphate (PGP). Sixth, phosphatidylglycerophosphatase and protein-tyrosine phosphatase dephosphorylates PGP to form phosphatidylglycerol (PG). Last, cardiolipin synthase catalyzes the synthesis of cardiolipin by transferring a phosphatidyl group from a second CDP-diacylglycerol to PG. It requires a divalent metal cation cofactor.

## References
PMID 15057822, PMID 22673903, PMID 15489334, PMID 15632090